Organism: Homo sapiens

Pathways:
De Novo Triacylglycerol Biosynthesis TG(16:0/18:1(11Z)/22:4(7Z,10Z,13Z,16Z)) (SMP17824); De Novo Triacylglycerol Biosynthesis TG(16:0/18:1(11Z)/22:5(4Z,7Z,10Z,13Z,16Z)) (SMP17825); De Novo Triacylglycerol Biosynthesis TG(16:0/18:1(11Z)/22:5(7Z,10Z,13Z,16Z,19Z)) (SMP17830); De Novo Triacylglycerol Biosynthesis TG(16:0/18:1(11Z)/22:6(4Z,7Z,10Z,13Z,16Z,19Z)) (SMP17831); De Novo Triacylglycerol Biosynthesis TG(16:0/18:1(11Z)/24:0) (SMP17811); De Novo Triacylglycerol Biosynthesis TG(16:0/18:1(11Z)/24:1(15Z)) (SMP17819); De Novo Triacylglycerol Biosynthesis TG(16:0/18:1(9Z)/14:1(9Z)) (SMP17836); De Novo Triacylglycerol Biosynthesis TG(16:0/18:1(9Z)/16:0) (SMP17832); De Novo Triacylglycerol Biosynthesis TG(16:0/18:1(9Z)/16:1(9Z)) (SMP17837); De Novo Triacylglycerol Biosynthesis TG(16:0/18:1(9Z)/18:0) (SMP17833); De Novo Triacylglycerol Biosynthesis TG(16:0/18:1(9Z)/18:1(11Z)) (SMP17838); De Novo Triacylglycerol Biosynthesis TG(16:0/18:1(9Z)/18:1(9Z)) (SMP15927); De Novo Triacylglycerol Biosynthesis TG(16:0/18:1(9Z)/18:2(9Z,12Z)) (SMP15929); De Novo Triacylglycerol Biosynthesis TG(16:0/18:1(9Z)/18:3(6Z,9Z,12Z)) (SMP17842); De Novo Triacylglycerol Biosynthesis TG(16:0/18:1(9Z)/18:3(9Z,12Z,15Z)) (SMP17846); De Novo Triacylglycerol Biosynthesis TG(16:0/18:1(9Z)/18:4(6Z,9Z,12Z,15Z)) (SMP17847); De Novo Triacylglycerol Biosynthesis TG(16:0/18:1(9Z)/20:0) (SMP15926); De Novo Triacylglycerol Biosynthesis TG(16:0/18:1(9Z)/20:1(11Z)) (SMP15928); De Novo Triacylglycerol Biosynthesis TG(16:0/18:1(9Z)/20:2(11Z,14Z)) (SMP32743); De Novo Triacylglycerol Biosynthesis TG(16:0/18:1(9Z)/20:3(5Z,8Z,11Z)) (SMP17839); De Novo Triacylglycerol Biosynthesis TG(16:0/18:1(9Z)/20:3(8Z,11Z,14Z)) (SMP32744); De Novo Triacylglycerol Biosynthesis TG(16:0/18:1(9Z)/20:4(5Z,8Z,11Z,14Z)) (SMP15930); De Novo Triacylglycerol Biosynthesis TG(16:0/18:1(9Z)/20:4(8Z,11Z,14Z,17Z)) (SMP17848); De Novo Triacylglycerol Biosynthesis TG(16:0/18:1(9Z)/20:5(5Z,8Z,11Z,14Z,17Z)) (SMP17849); De Novo Triacylglycerol Biosynthesis TG(16:0/18:1(9Z)/22:0) (SMP17834); De Novo Triacylglycerol Biosynthesis TG(16:0/18:1(9Z)/22:1(13Z)) (SMP17840); De Novo Triacylglycerol Biosynthesis TG(16:0/18:1(9Z)/22:2(13Z,16Z)) (SMP17843); De Novo Triacylglycerol Biosynthesis TG(16:0/18:1(9Z)/22:4(7Z,10Z,13Z,16Z)) (SMP17844); De Novo Triacylglycerol Biosynthesis TG(16:0/18:1(9Z)/22:5(4Z,7Z,10Z,13Z,16Z)) (SMP17845); De Novo Triacylglycerol Biosynthesis TG(16:0/18:1(9Z)/22:5(7Z,10Z,13Z,16Z,19Z)) (SMP17850); De Novo Triacylglycerol Biosynthesis TG(16:0/18:1(9Z)/22:6(4Z,7Z,10Z,13Z,16Z,19Z)) (SMP17851); De Novo Triacylglycerol Biosynthesis TG(16:0/18:1(9Z)/24:0) (SMP17835); De Novo Triacylglycerol Biosynthesis TG(16:0/18:1(9Z)/24:1(15Z)) (SMP17841); De Novo Triacylglycerol Biosynthesis TG(16:0/18:2(9Z,12Z)/14:1(9Z)) (SMP17954); De Novo Triacylglycerol Biosynthesis TG(16:0/18:2(9Z,12Z)/16:0) (SMP17950); De Novo Triacylglycerol Biosynthesis TG(16:0/18:2(9Z,12Z)/16:1(9Z)) (SMP17955); De Novo Triacylglycerol Biosynthesis TG(16:0/18:2(9Z,12Z)/18:0) (SMP17951); De Novo Triacylglycerol Biosynthesis TG(16:0/18:2(9Z,12Z)/18:1(11Z)) (SMP17956); De Novo Triacylglycerol Biosynthesis TG(16:0/18:2(9Z,12Z)/18:1(9Z)) (SMP17957); De Novo Triacylglycerol Biosynthesis TG(16:0/18:2(9Z,12Z)/18:2(9Z,12Z)) (SMP15935); De Novo Triacylglycerol Biosynthesis TG(16:0/18:2(9Z,12Z)/18:3(6Z,9Z,12Z)) (SMP17961); De Novo Triacylglycerol Biosynthesis TG(16:0/18:2(9Z,12Z)/18:3(9Z,12Z,15Z)) (SMP17965); De Novo Triacylglycerol Biosynthesis TG(16:0/18:2(9Z,12Z)/18:4(6Z,9Z,12Z,15Z)) (SMP17966); De Novo Triacylglycerol Biosynthesis TG(16:0/18:2(9Z,12Z)/20:0) (SMP15933); De Novo Triacylglycerol Biosynthesis TG(16:0/18:2(9Z,12Z)/20:1(11Z)) (SMP15934); De Novo Triacylglycerol Biosynthesis TG(16:0/18:2(9Z,12Z)/20:2(11Z,14Z)) (SMP32745); De Novo Triacylglycerol Biosynthesis TG(16:0/18:2(9Z,12Z)/20:3(5Z,8Z,11Z)) (SMP17958); De Novo Triacylglycerol Biosynthesis TG(16:0/18:2(9Z,12Z)/20:3(8Z,11Z,14Z)) (SMP32746); De Novo Triacylglycerol Biosynthesis TG(16:0/18:2(9Z,12Z)/20:4(5Z,8Z,11Z,14Z)) (SMP15936); De Novo Triacylglycerol Biosynthesis TG(16:0/18:2(9Z,12Z)/20:4(8Z,11Z,14Z,17Z)) (SMP17967); De Novo Triacylglycerol Biosynthesis TG(16:0/18:2(9Z,12Z)/20:5(5Z,8Z,11Z,14Z,17Z)) (SMP17968); De Novo Triacylglycerol Biosynthesis TG(16:0/18:2(9Z,12Z)/22:0) (SMP17952); De Novo Triacylglycerol Biosynthesis TG(16:0/18:2(9Z,12Z)/22:1(13Z)) (SMP17959); De Novo Triacylglycerol Biosynthesis TG(16:0/18:2(9Z,12Z)/22:2(13Z,16Z)) (SMP17962); De Novo Triacylglycerol Biosynthesis TG(16:0/18:2(9Z,12Z)/22:4(7Z,10Z,13Z,16Z)) (SMP17963); De Novo Triacylglycerol Biosynthesis TG(16:0/18:2(9Z,12Z)/22:5(4Z,7Z,10Z,13Z,16Z)) (SMP17964); De Novo Triacylglycerol Biosynthesis TG(16:0/18:2(9Z,12Z)/22:5(7Z,10Z,13Z,16Z,19Z)) (SMP17969); De Novo Triacylglycerol Biosynthesis TG(16:0/18:2(9Z,12Z)/22:6(4Z,7Z,10Z,13Z,16Z,19Z)) (SMP17970); De Novo Triacylglycerol Biosynthesis TG(16:0/18:2(9Z,12Z)/24:0) (SMP17953); De Novo Triacylglycerol Biosynthesis TG(16:0/18:2(9Z,12Z)/24:1(15Z)) (SMP17960); De Novo Triacylglycerol Biosynthesis TG(16:0/18:3(6Z,9Z,12Z)/14:1(9Z)) (SMP17976); De Novo Triacylglycerol Biosynthesis TG(16:0/18:3(6Z,9Z,12Z)/16:0) (SMP17971); De Novo Triacylglycerol Biosynthesis TG(16:0/18:3(6Z,9Z,12Z)/16:1(9Z)) (SMP17977); De Novo Triacylglycerol Biosynthesis TG(16:0/18:3(6Z,9Z,12Z)/18:0) (SMP17972); De Novo Triacylglycerol Biosynthesis TG(16:0/18:3(6Z,9Z,12Z)/18:1(11Z)) (SMP17978); De Novo Triacylglycerol Biosynthesis TG(16:0/18:3(6Z,9Z,12Z)/18:1(9Z)) (SMP17979); De Novo Triacylglycerol Biosynthesis TG(16:0/18:3(6Z,9Z,12Z)/18:2(9Z,12Z)) (SMP17984); De Novo Triacylglycerol Biosynthesis TG(16:0/18:3(6Z,9Z,12Z)/18:3(6Z,9Z,12Z)) (SMP17985); De Novo Triacylglycerol Biosynthesis TG(16:0/18:3(6Z,9Z,12Z)/18:3(9Z,12Z,15Z)) (SMP17990); De Novo Triacylglycerol Biosynthesis TG(16:0/18:3(6Z,9Z,12Z)/18:4(6Z,9Z,12Z,15Z)) (SMP17991); De Novo Triacylglycerol Biosynthesis TG(16:0/18:3(6Z,9Z,12Z)/20:0) (SMP17973); De Novo Triacylglycerol Biosynthesis TG(16:0/18:3(6Z,9Z,12Z)/20:1(11Z)) (SMP17980); De Novo Triacylglycerol Biosynthesis TG(16:0/18:3(6Z,9Z,12Z)/20:2(11Z,14Z)) (SMP32747); De Novo Triacylglycerol Biosynthesis TG(16:0/18:3(6Z,9Z,12Z)/20:3(5Z,8Z,11Z)) (SMP17981); De Novo Triacylglycerol Biosynthesis TG(16:0/18:3(6Z,9Z,12Z)/20:3(8Z,11Z,14Z)) (SMP32748); De Novo Triacylglycerol Biosynthesis TG(16:0/18:3(6Z,9Z,12Z)/20:4(5Z,8Z,11Z,14Z)) (SMP17986); De Novo Triacylglycerol Biosynthesis TG(16:0/18:3(6Z,9Z,12Z)/20:4(8Z,11Z,14Z,17Z)) (SMP17992); De Novo Triacylglycerol Biosynthesis TG(16:0/18:3(6Z,9Z,12Z)/20:5(5Z,8Z,11Z,14Z,17Z)) (SMP17993); De Novo Triacylglycerol Biosynthesis TG(16:0/18:3(6Z,9Z,12Z)/22:0) (SMP17974); De Novo Triacylglycerol Biosynthesis TG(16:0/18:3(6Z,9Z,12Z)/22:1(13Z)) (SMP17982); De Novo Triacylglycerol Biosynthesis TG(16:0/18:3(6Z,9Z,12Z)/22:2(13Z,16Z)) (SMP17987); De Novo Triacylglycerol Biosynthesis TG(16:0/18:3(6Z,9Z,12Z)/22:4(7Z,10Z,13Z,16Z)) (SMP17988); De Novo Triacylglycerol Biosynthesis TG(16:0/18:3(6Z,9Z,12Z)/22:5(4Z,7Z,10Z,13Z,16Z)) (SMP17989); De Novo Triacylglycerol Biosynthesis TG(16:0/18:3(6Z,9Z,12Z)/22:5(7Z,10Z,13Z,16Z,19Z)) (SMP17994); De Novo Triacylglycerol Biosynthesis TG(16:0/18:3(6Z,9Z,12Z)/22:6(4Z,7Z,10Z,13Z,16Z,19Z)) (SMP17995); De Novo Triacylglycerol Biosynthesis TG(16:0/18:3(6Z,9Z,12Z)/24:0) (SMP17975); De Novo Triacylglycerol Biosynthesis TG(16:0/18:3(6Z,9Z,12Z)/24:1(15Z)) (SMP17983); De Novo Triacylglycerol Biosynthesis TG(16:0/18:3(9Z,12Z,15Z)/14:1(9Z)) (SMP18100); De Novo Triacylglycerol Biosynthesis TG(16:0/18:3(9Z,12Z,15Z)/16:0) (SMP18095); De Novo Triacylglycerol Biosynthesis TG(16:0/18:3(9Z,12Z,15Z)/16:1(9Z)) (SMP18101); De Novo Triacylglycerol Biosynthesis TG(16:0/18:3(9Z,12Z,15Z)/18:0) (SMP18096); De Novo Triacylglycerol Biosynthesis TG(16:0/18:3(9Z,12Z,15Z)/18:1(11Z)) (SMP18102); De Novo Triacylglycerol Biosynthesis TG(16:0/18:3(9Z,12Z,15Z)/18:1(9Z)) (SMP18103); De Novo Triacylglycerol Biosynthesis TG(16:0/18:3(9Z,12Z,15Z)/18:2(9Z,12Z)) (SMP18108); De Novo Triacylglycerol Biosynthesis TG(16:0/18:3(9Z,12Z,15Z)/18:3(6Z,9Z,12Z)) (SMP18109); De Novo Triacylglycerol Biosynthesis TG(16:0/18:3(9Z,12Z,15Z)/18:3(9Z,12Z,15Z)) (SMP18114); De Novo Triacylglycerol Biosynthesis TG(16:0/18:3(9Z,12Z,15Z)/18:4(6Z,9Z,12Z,15Z)) (SMP18115); De Novo Triacylglycerol Biosynthesis TG(16:0/18:3(9Z,12Z,15Z)/20:0) (SMP18097); De Novo Triacylglycerol Biosynthesis TG(16:0/18:3(9Z,12Z,15Z)/20:1(11Z)) (SMP18104); De Novo Triacylglycerol Biosynthesis TG(16:0/18:3(9Z,12Z,15Z)/20:2(11Z,14Z)) (SMP32749); De Novo Triacylglycerol Biosynthesis TG(16:0/18:3(9Z,12Z,15Z)/20:3(5Z,8Z,11Z)) (SMP18105); De Novo Triacylglycerol Biosynthesis TG(16:0/18:3(9Z,12Z,15Z)/20:3(8Z,11Z,14Z)) (SMP32750); De Novo Triacylglycerol Biosynthesis TG(16:0/18:3(9Z,12Z,15Z)/20:4(5Z,8Z,11Z,14Z)) (SMP18110); De Novo Triacylglycerol Biosynthesis TG(16:0/18:3(9Z,12Z,15Z)/20:4(8Z,11Z,14Z,17Z)) (SMP18116); De Novo Triacylglycerol Biosynthesis TG(16:0/18:3(9Z,12Z,15Z)/20:5(5Z,8Z,11Z,14Z,17Z)) (SMP18117); De Novo Triacylglycerol Biosynthesis TG(16:0/18:3(9Z,12Z,15Z)/22:0) (SMP18098); De Novo Triacylglycerol Biosynthesis TG(16:0/18:3(9Z,12Z,15Z)/22:1(13Z)) (SMP18106); De Novo Triacylglycerol Biosynthesis TG(16:0/18:3(9Z,12Z,15Z)/22:2(13Z,16Z)) (SMP18111); De Novo Triacylglycerol Biosynthesis TG(16:0/18:3(9Z,12Z,15Z)/22:4(7Z,10Z,13Z,16Z)) (SMP18112); De Novo Triacylglycerol Biosynthesis TG(16:0/18:3(9Z,12Z,15Z)/22:5(4Z,7Z,10Z,13Z,16Z)) (SMP18113); De Novo Triacylglycerol Biosynthesis TG(16:0/18:3(9Z,12Z,15Z)/22:5(7Z,10Z,13Z,16Z,19Z)) (SMP18118); De Novo Triacylglycerol Biosynthesis TG(16:0/18:3(9Z,12Z,15Z)/22:6(4Z,7Z,10Z,13Z,16Z,19Z)) (SMP18119); De Novo Triacylglycerol Biosynthesis TG(16:0/18:3(9Z,12Z,15Z)/24:0) (SMP18099); De Novo Triacylglycerol Biosynthesis TG(16:0/18:3(9Z,12Z,15Z)/24:1(15Z)) (SMP18107); De Novo Triacylglycerol Biosynthesis TG(16:0/18:4(6Z,9Z,12Z,15Z)/14:1(9Z)) (SMP18125); De Novo Triacylglycerol Biosynthesis TG(16:0/18:4(6Z,9Z,12Z,15Z)/16:0) (SMP18120); De Novo Triacylglycerol Biosynthesis TG(16:0/18:4(6Z,9Z,12Z,15Z)/16:1(9Z)) (SMP18126); De Novo Triacylglycerol Biosynthesis TG(16:0/18:4(6Z,9Z,12Z,15Z)/18:0) (SMP18121); De Novo Triacylglycerol Biosynthesis TG(16:0/18:4(6Z,9Z,12Z,15Z)/18:1(11Z)) (SMP18127); De Novo Triacylglycerol Biosynthesis TG(16:0/18:4(6Z,9Z,12Z,15Z)/18:1(9Z)) (SMP18128); De Novo Triacylglycerol Biosynthesis TG(16:0/18:4(6Z,9Z,12Z,15Z)/18:2(9Z,12Z)) (SMP18133); De Novo Triacylglycerol Biosynthesis TG(16:0/18:4(6Z,9Z,12Z,15Z)/18:3(6Z,9Z,12Z)) (SMP18134); De Novo Triacylglycerol Biosynthesis TG(16:0/18:4(6Z,9Z,12Z,15Z)/18:3(9Z,12Z,15Z)) (SMP18139); De Novo Triacylglycerol Biosynthesis TG(16:0/18:4(6Z,9Z,12Z,15Z)/18:4(6Z,9Z,12Z,15Z)) (SMP18140); De Novo Triacylglycerol Biosynthesis TG(16:0/18:4(6Z,9Z,12Z,15Z)/20:0) (SMP18122); De Novo Triacylglycerol Biosynthesis TG(16:0/18:4(6Z,9Z,12Z,15Z)/20:1(11Z)) (SMP18129); De Novo Triacylglycerol Biosynthesis TG(16:0/18:4(6Z,9Z,12Z,15Z)/20:2(11Z,14Z)) (SMP32751); De Novo Triacylglycerol Biosynthesis TG(16:0/18:4(6Z,9Z,12Z,15Z)/20:3(5Z,8Z,11Z)) (SMP18130); De Novo Triacylglycerol Biosynthesis TG(16:0/18:4(6Z,9Z,12Z,15Z)/20:3(8Z,11Z,14Z)) (SMP32752); De Novo Triacylglycerol Biosynthesis TG(16:0/18:4(6Z,9Z,12Z,15Z)/20:4(5Z,8Z,11Z,14Z)) (SMP18135); De Novo Triacylglycerol Biosynthesis TG(16:0/18:4(6Z,9Z,12Z,15Z)/20:4(8Z,11Z,14Z,17Z)) (SMP18141); De Novo Triacylglycerol Biosynthesis TG(16:0/18:4(6Z,9Z,12Z,15Z)/20:5(5Z,8Z,11Z,14Z,17Z)) (SMP18142); De Novo Triacylglycerol Biosynthesis TG(16:0/18:4(6Z,9Z,12Z,15Z)/22:0) (SMP18123); De Novo Triacylglycerol Biosynthesis TG(16:0/18:4(6Z,9Z,12Z,15Z)/22:1(13Z)) (SMP18131); De Novo Triacylglycerol Biosynthesis TG(16:0/18:4(6Z,9Z,12Z,15Z)/22:2(13Z,16Z)) (SMP18136); De Novo Triacylglycerol Biosynthesis TG(16:0/18:4(6Z,9Z,12Z,15Z)/22:4(7Z,10Z,13Z,16Z)) (SMP18137); De Novo Triacylglycerol Biosynthesis TG(16:0/18:4(6Z,9Z,12Z,15Z)/22:5(4Z,7Z,10Z,13Z,16Z)) (SMP18138); De Novo Triacylglycerol Biosynthesis TG(16:0/18:4(6Z,9Z,12Z,15Z)/22:5(7Z,10Z,13Z,16Z,19Z)) (SMP18143); De Novo Triacylglycerol Biosynthesis TG(16:0/18:4(6Z,9Z,12Z,15Z)/22:6(4Z,7Z,10Z,13Z,16Z,19Z)) (SMP18144); De Novo Triacylglycerol Biosynthesis TG(16:0/18:4(6Z,9Z,12Z,15Z)/24:0) (SMP18124); De Novo Triacylglycerol Biosynthesis TG(16:0/18:4(6Z,9Z,12Z,15Z)/24:1(15Z)) (SMP18132); De Novo Triacylglycerol Biosynthesis TG(16:0/20:0/14:1(9Z)) (SMP17696); De Novo Triacylglycerol Biosynthesis TG(16:0/20:0/16:0) (SMP17692); De Novo Triacylglycerol Biosynthesis TG(16:0/20:0/16:1(9Z)) (SMP17697); De Novo Triacylglycerol Biosynthesis TG(16:0/20:0/18:0) (SMP17693); De Novo Triacylglycerol Biosynthesis TG(16:0/20:0/18:1(11Z)) (SMP17698); De Novo Triacylglycerol Biosynthesis TG(16:0/20:0/18:1(9Z)) (SMP17699); De Novo Triacylglycerol Biosynthesis TG(16:0/20:0/18:2(9Z,12Z)) (SMP17703); De Novo Triacylglycerol Biosynthesis TG(16:0/20:0/18:3(6Z,9Z,12Z)) (SMP17704); De Novo Triacylglycerol Biosynthesis TG(16:0/20:0/18:3(9Z,12Z,15Z)) (SMP17708); De Novo Triacylglycerol Biosynthesis TG(16:0/20:0/18:4(6Z,9Z,12Z,15Z)) (SMP17709); De Novo Triacylglycerol Biosynthesis TG(16:0/20:0/20:0) (SMP15916); De Novo Triacylglycerol Biosynthesis TG(16:0/20:0/20:1(11Z)) (SMP15917); De Novo Triacylglycerol Biosynthesis TG(16:0/20:0/20:2(11Z,14Z)) (SMP32753); De Novo Triacylglycerol Biosynthesis TG(16:0/20:0/20:3(5Z,8Z,11Z)) (SMP17700); De Novo Triacylglycerol Biosynthesis TG(16:0/20:0/20:3(8Z,11Z,14Z)) (SMP32754); De Novo Triacylglycerol Biosynthesis TG(16:0/20:0/20:4(5Z,8Z,11Z,14Z)) (SMP15918); De Novo Triacylglycerol Biosynthesis TG(16:0/20:0/20:4(8Z,11Z,14Z,17Z)) (SMP17710); De Novo Triacylglycerol Biosynthesis TG(16:0/20:0/20:5(5Z,8Z,11Z,14Z,17Z)) (SMP17711); De Novo Triacylglycerol Biosynthesis TG(16:0/20:0/22:0) (SMP17694); De Novo Triacylglycerol Biosynthesis TG(16:0/20:0/22:1(13Z)) (SMP17701); De Novo Triacylglycerol Biosynthesis TG(16:0/20:0/22:2(13Z,16Z)) (SMP17705); De Novo Triacylglycerol Biosynthesis TG(16:0/20:0/22:4(7Z,10Z,13Z,16Z)) (SMP17706); De Novo Triacylglycerol Biosynthesis TG(16:0/20:0/22:5(4Z,7Z,10Z,13Z,16Z)) (SMP17707); De Novo Triacylglycerol Biosynthesis TG(16:0/20:0/22:5(7Z,10Z,13Z,16Z,19Z)) (SMP17712); De Novo Triacylglycerol Biosynthesis TG(16:0/20:0/22:6(4Z,7Z,10Z,13Z,16Z,19Z)) (SMP17713); De Novo Triacylglycerol Biosynthesis TG(16:0/20:0/24:0) (SMP17695); De Novo Triacylglycerol Biosynthesis TG(16:0/20:0/24:1(15Z)) (SMP17702); De Novo Triacylglycerol Biosynthesis TG(16:0/20:1(11Z)/14:1(9Z)) (SMP17857); De Novo Triacylglycerol Biosynthesis TG(16:0/20:1(11Z)/16:0) (SMP17852); De Novo Triacylglycerol Biosynthesis TG(16:0/20:1(11Z)/16:1(9Z)) (SMP17858); De Novo Triacylglycerol Biosynthesis TG(16:0/20:1(11Z)/18:0) (SMP17853); De Novo Triacylglycerol Biosynthesis TG(16:0/20:1(11Z)/18:1(11Z)) (SMP17859); De Novo Triacylglycerol Biosynthesis TG(16:0/20:1(11Z)/18:1(9Z)) (SMP17860); De Novo Triacylglycerol Biosynthesis TG(16:0/20:1(11Z)/18:2(9Z,12Z)) (SMP17864); De Novo Triacylglycerol Biosynthesis TG(16:0/20:1(11Z)/18:3(6Z,9Z,12Z)) (SMP17865); De Novo Triacylglycerol Biosynthesis TG(16:0/20:1(11Z)/18:3(9Z,12Z,15Z)) (SMP17869); De Novo Triacylglycerol Biosynthesis TG(16:0/20:1(11Z)/18:4(6Z,9Z,12Z,15Z)) (SMP17870); De Novo Triacylglycerol Biosynthesis TG(16:0/20:1(11Z)/20:0) (SMP17854); De Novo Triacylglycerol Biosynthesis TG(16:0/20:1(11Z)/20:1(11Z)) (SMP15931); De Novo Triacylglycerol Biosynthesis TG(16:0/20:1(11Z)/20:2(11Z,14Z)) (SMP32755); De Novo Triacylglycerol Biosynthesis TG(16:0/20:1(11Z)/20:3(5Z,8Z,11Z)) (SMP17861); De Novo Triacylglycerol Biosynthesis TG(16:0/20:1(11Z)/20:3(8Z,11Z,14Z)) (SMP32756); De Novo Triacylglycerol Biosynthesis TG(16:0/20:1(11Z)/20:4(5Z,8Z,11Z,14Z)) (SMP15932); De Novo Triacylglycerol Biosynthesis TG(16:0/20:1(11Z)/20:4(8Z,11Z,14Z,17Z)) (SMP17871); De Novo Triacylglycerol Biosynthesis TG(16:0/20:1(11Z)/20:5(5Z,8Z,11Z,14Z,17Z)) (SMP17872); De Novo Triacylglycerol Biosynthesis TG(16:0/20:1(11Z)/22:0) (SMP17855); De Novo Triacylglycerol Biosynthesis TG(16:0/20:1(11Z)/22:1(13Z)) (SMP17862); De Novo Triacylglycerol Biosynthesis TG(16:0/20:1(11Z)/22:2(13Z,16Z)) (SMP17866); De Novo Triacylglycerol Biosynthesis TG(16:0/20:1(11Z)/22:4(7Z,10Z,13Z,16Z)) (SMP17867); De Novo Triacylglycerol Biosynthesis TG(16:0/20:1(11Z)/22:5(4Z,7Z,10Z,13Z,16Z)) (SMP17868); De Novo Triacylglycerol Biosynthesis TG(16:0/20:1(11Z)/22:5(7Z,10Z,13Z,16Z,19Z)) (SMP17873); De Novo Triacylglycerol Biosynthesis TG(16:0/20:1(11Z)/22:6(4Z,7Z,10Z,13Z,16Z,19Z)) (SMP17874); De Novo Triacylglycerol Biosynthesis TG(16:0/20:1(11Z)/24:0) (SMP17856); De Novo Triacylglycerol Biosynthesis TG(16:0/20:1(11Z)/24:1(15Z)) (SMP17863); De Novo Triacylglycerol Biosynthesis TG(16:0/20:2(11Z,14Z)/14:1(9Z)) (SMP32757); De Novo Triacylglycerol Biosynthesis TG(16:0/20:2(11Z,14Z)/16:0) (SMP32758); De Novo Triacylglycerol Biosynthesis TG(16:0/20:2(11Z,14Z)/16:1(9Z)) (SMP32759); De Novo Triacylglycerol Biosynthesis TG(16:0/20:2(11Z,14Z)/18:0) (SMP32760); De Novo Triacylglycerol Biosynthesis TG(16:0/20:2(11Z,14Z)/18:1(11Z)) (SMP32761); De Novo Triacylglycerol Biosynthesis TG(16:0/20:2(11Z,14Z)/18:1(9Z)) (SMP32762); De Novo Triacylglycerol Biosynthesis TG(16:0/20:2(11Z,14Z)/18:2(9Z,12Z)) (SMP32763); De Novo Triacylglycerol Biosynthesis TG(16:0/20:2(11Z,14Z)/18:3(6Z,9Z,12Z)) (SMP32764); De Novo Triacylglycerol Biosynthesis TG(16:0/20:2(11Z,14Z)/18:3(9Z,12Z,15Z)) (SMP32765); De Novo Triacylglycerol Biosynthesis TG(16:0/20:2(11Z,14Z)/18:4(6Z,9Z,12Z,15Z)) (SMP32766); De Novo Triacylglycerol Biosynthesis TG(16:0/20:2(11Z,14Z)/20:0) (SMP32767); De Novo Triacylglycerol Biosynthesis TG(16:0/20:2(11Z,14Z)/20:1(11Z)) (SMP32768); De Novo Triacylglycerol Biosynthesis TG(16:0/20:2(11Z,14Z)/20:2(11Z,14Z)) (SMP32769); De Novo Triacylglycerol Biosynthesis TG(16:0/20:2(11Z,14Z)/20:3(5Z,8Z,11Z)) (SMP32770); De Novo Triacylglycerol Biosynthesis TG(16:0/20:2(11Z,14Z)/20:3(8Z,11Z,14Z)) (SMP32771); De Novo Triacylglycerol Biosynthesis TG(16:0/20:2(11Z,14Z)/20:4(5Z,8Z,11Z,14Z)) (SMP32772); De Novo Triacylglycerol Biosynthesis TG(16:0/20:2(11Z,14Z)/20:4(8Z,11Z,14Z,17Z)) (SMP32773); De Novo Triacylglycerol Biosynthesis TG(16:0/20:2(11Z,14Z)/20:5(5Z,8Z,11Z,14Z,17Z)) (SMP32774); De Novo Triacylglycerol Biosynthesis TG(16:0/20:2(11Z,14Z)/22:0) (SMP32775); De Novo Triacylglycerol Biosynthesis TG(16:0/20:2(11Z,14Z)/22:1(13Z)) (SMP32776); De Novo Triacylglycerol Biosynthesis TG(16:0/20:2(11Z,14Z)/22:2(13Z,16Z)) (SMP32777); De Novo Triacylglycerol Biosynthesis TG(16:0/20:2(11Z,14Z)/22:4(7Z,10Z,13Z,16Z)) (SMP32778); De Novo Triacylglycerol Biosynthesis TG(16:0/20:2(11Z,14Z)/22:5(4Z,7Z,10Z,13Z,16Z)) (SMP32779); De Novo Triacylglycerol Biosynthesis TG(16:0/20:2(11Z,14Z)/22:5(7Z,10Z,13Z,16Z,19Z)) (SMP32780); De Novo Triacylglycerol Biosynthesis TG(16:0/20:2(11Z,14Z)/22:6(4Z,7Z,10Z,13Z,16Z,19Z)) (SMP32781); De Novo Triacylglycerol Biosynthesis TG(16:0/20:2(11Z,14Z)/24:0) (SMP32782); De Novo Triacylglycerol Biosynthesis TG(16:0/20:2(11Z,14Z)/24:1(15Z)) (SMP32783); De Novo Triacylglycerol Biosynthesis TG(16:0/20:3(5Z,8Z,11Z)/14:1(9Z)) (SMP17880); De Novo Triacylglycerol Biosynthesis TG(16:0/20:3(5Z,8Z,11Z)/16:0) (SMP17875); De Novo Triacylglycerol Biosynthesis TG(16:0/20:3(5Z,8Z,11Z)/16:1(9Z)) (SMP17881); De Novo Triacylglycerol Biosynthesis TG(16:0/20:3(5Z,8Z,11Z)/18:0) (SMP17876); De Novo Triacylglycerol Biosynthesis TG(16:0/20:3(5Z,8Z,11Z)/18:1(11Z)) (SMP17882); De Novo Triacylglycerol Biosynthesis TG(16:0/20:3(5Z,8Z,11Z)/18:1(9Z)) (SMP17883); De Novo Triacylglycerol Biosynthesis TG(16:0/20:3(5Z,8Z,11Z)/18:2(9Z,12Z)) (SMP17888); De Novo Triacylglycerol Biosynthesis TG(16:0/20:3(5Z,8Z,11Z)/18:3(6Z,9Z,12Z)) (SMP17889); De Novo Triacylglycerol Biosynthesis TG(16:0/20:3(5Z,8Z,11Z)/18:3(9Z,12Z,15Z)) (SMP17894); De Novo Triacylglycerol Biosynthesis TG(16:0/20:3(5Z,8Z,11Z)/18:4(6Z,9Z,12Z,15Z)) (SMP17895); De Novo Triacylglycerol Biosynthesis TG(16:0/20:3(5Z,8Z,11Z)/20:0) (SMP17877); De Novo Triacylglycerol Biosynthesis TG(16:0/20:3(5Z,8Z,11Z)/20:1(11Z)) (SMP17884); De Novo Triacylglycerol Biosynthesis TG(16:0/20:3(5Z,8Z,11Z)/20:2(11Z,14Z)) (SMP32784); De Novo Triacylglycerol Biosynthesis TG(16:0/20:3(5Z,8Z,11Z)/20:3(5Z,8Z,11Z)) (SMP17885); De Novo Triacylglycerol Biosynthesis TG(16:0/20:3(5Z,8Z,11Z)/20:3(8Z,11Z,14Z)) (SMP32785); De Novo Triacylglycerol Biosynthesis TG(16:0/20:3(5Z,8Z,11Z)/20:4(5Z,8Z,11Z,14Z)) (SMP17890); De Novo Triacylglycerol Biosynthesis TG(16:0/20:3(5Z,8Z,11Z)/20:4(8Z,11Z,14Z,17Z)) (SMP17896); De Novo Triacylglycerol Biosynthesis TG(16:0/20:3(5Z,8Z,11Z)/20:5(5Z,8Z,11Z,14Z,17Z)) (SMP17897); De Novo Triacylglycerol Biosynthesis TG(16:0/20:3(5Z,8Z,11Z)/22:0) (SMP17878); De Novo Triacylglycerol Biosynthesis TG(16:0/20:3(5Z,8Z,11Z)/22:1(13Z)) (SMP17886); De Novo Triacylglycerol Biosynthesis TG(16:0/20:3(5Z,8Z,11Z)/22:2(13Z,16Z)) (SMP17891); De Novo Triacylglycerol Biosynthesis TG(16:0/20:3(5Z,8Z,11Z)/22:4(7Z,10Z,13Z,16Z)) (SMP17892); De Novo Triacylglycerol Biosynthesis TG(16:0/20:3(5Z,8Z,11Z)/22:5(4Z,7Z,10Z,13Z,16Z)) (SMP17893); De Novo Triacylglycerol Biosynthesis TG(16:0/20:3(5Z,8Z,11Z)/22:5(7Z,10Z,13Z,16Z,19Z)) (SMP17898); De Novo Triacylglycerol Biosynthesis TG(16:0/20:3(5Z,8Z,11Z)/22:6(4Z,7Z,10Z,13Z,16Z,19Z)) (SMP17899); De Novo Triacylglycerol Biosynthesis TG(16:0/20:3(5Z,8Z,11Z)/24:0) (SMP17879); De Novo Triacylglycerol Biosynthesis TG(16:0/20:3(5Z,8Z,11Z)/24:1(15Z)) (SMP17887); De Novo Triacylglycerol Biosynthesis TG(16:0/20:3(8Z,11Z,14Z)/14:1(9Z)) (SMP32786); De Novo Triacylglycerol Biosynthesis TG(16:0/20:3(8Z,11Z,14Z)/16:0) (SMP32787); De Novo Triacylglycerol Biosynthesis TG(16:0/20:3(8Z,11Z,14Z)/16:1(9Z)) (SMP32788); De Novo Triacylglycerol Biosynthesis TG(16:0/20:3(8Z,11Z,14Z)/18:0) (SMP32789); De Novo Triacylglycerol Biosynthesis TG(16:0/20:3(8Z,11Z,14Z)/18:1(11Z)) (SMP32790); De Novo Triacylglycerol Biosynthesis TG(16:0/20:3(8Z,11Z,14Z)/18:1(9Z)) (SMP32791); De Novo Triacylglycerol Biosynthesis TG(16:0/20:3(8Z,11Z,14Z)/18:2(9Z,12Z)) (SMP32792); De Novo Triacylglycerol Biosynthesis TG(16:0/20:3(8Z,11Z,14Z)/18:3(6Z,9Z,12Z)) (SMP32793); De Novo Triacylglycerol Biosynthesis TG(16:0/20:3(8Z,11Z,14Z)/18:3(9Z,12Z,15Z)) (SMP32794); De Novo Triacylglycerol Biosynthesis TG(16:0/20:3(8Z,11Z,14Z)/18:4(6Z,9Z,12Z,15Z)) (SMP32795); De Novo Triacylglycerol Biosynthesis TG(16:0/20:3(8Z,11Z,14Z)/20:0) (SMP32796); De Novo Triacylglycerol Biosynthesis TG(16:0/20:3(8Z,11Z,14Z)/20:1(11Z)) (SMP32797); De Novo Triacylglycerol Biosynthesis TG(16:0/20:3(8Z,11Z,14Z)/20:2(11Z,14Z)) (SMP32798); De Novo Triacylglycerol Biosynthesis TG(16:0/20:3(8Z,11Z,14Z)/20:3(5Z,8Z,11Z)) (SMP32799); De Novo Triacylglycerol Biosynthesis TG(16:0/20:3(8Z,11Z,14Z)/20:3(8Z,11Z,14Z)) (SMP32800); De Novo Triacylglycerol Biosynthesis TG(16:0/20:3(8Z,11Z,14Z)/20:4(5Z,8Z,11Z,14Z)) (SMP32801); De Novo Triacylglycerol Biosynthesis TG(16:0/20:3(8Z,11Z,14Z)/20:4(8Z,11Z,14Z,17Z)) (SMP32802); De Novo Triacylglycerol Biosynthesis TG(16:0/20:3(8Z,11Z,14Z)/20:5(5Z,8Z,11Z,14Z,17Z)) (SMP32803); De Novo Triacylglycerol Biosynthesis TG(16:0/20:3(8Z,11Z,14Z)/22:0) (SMP32804); De Novo Triacylglycerol Biosynthesis TG(16:0/20:3(8Z,11Z,14Z)/22:1(13Z)) (SMP32805); De Novo Triacylglycerol Biosynthesis TG(16:0/20:3(8Z,11Z,14Z)/22:2(13Z,16Z)) (SMP32806); De Novo Triacylglycerol Biosynthesis TG(16:0/20:3(8Z,11Z,14Z)/22:4(7Z,10Z,13Z,16Z)) (SMP32807); De Novo Triacylglycerol Biosynthesis TG(16:0/20:3(8Z,11Z,14Z)/22:5(4Z,7Z,10Z,13Z,16Z)) (SMP32808); De Novo Triacylglycerol Biosynthesis TG(16:0/20:3(8Z,11Z,14Z)/22:5(7Z,10Z,13Z,16Z,19Z)) (SMP32809); De Novo Triacylglycerol Biosynthesis TG(16:0/20:3(8Z,11Z,14Z)/22:6(4Z,7Z,10Z,13Z,16Z,19Z)) (SMP32810); De Novo Triacylglycerol Biosynthesis TG(16:0/20:3(8Z,11Z,14Z)/24:0) (SMP32811); De Novo Triacylglycerol Biosynthesis TG(16:0/20:3(8Z,11Z,14Z)/24:1(15Z)) (SMP32812); De Novo Triacylglycerol Biosynthesis TG(16:0/20:4(5Z,8Z,11Z,14Z)/14:1(9Z)) (SMP18001); De Novo Triacylglycerol Biosynthesis TG(16:0/20:4(5Z,8Z,11Z,14Z)/16:0) (SMP17996); De Novo Triacylglycerol Biosynthesis TG(16:0/20:4(5Z,8Z,11Z,14Z)/16:1(9Z)) (SMP18002); De Novo Triacylglycerol Biosynthesis TG(16:0/20:4(5Z,8Z,11Z,14Z)/18:0) (SMP17997)

Protein: Glycerol-3-phosphate acyltransferase 1, mitochondrial (gene GPAM, UniProt Q9HCL2, HMDBP00838, locus 10q25.2); also called GPAT-1 (part 91 of 163)